Pyruvate metabolism in Staphylococcus aureus HI049B
Subsystem of AGORA2 Staphylococcus aureus HI049B, a genome-scale metabolic model of Staphylococcus aureus HI049B, version 2.01. It holds 22 reactions and 27 genes.

1. aldehyde dehydrogenase (aminoacetaldehyde, nad[c]) (AACGLYDH), EC 1.2.1.3
   Aminoacetaldehyde + H2O + NAD+ ⇌ Glycine + 2 H+ + NADH  (cytosol)
   Genes: SUW_RS11335 or SUW_RS12250
   MetaNetX MNXR27865

2. acetoin dehydrogenase (ACTD), EC 1.1.1.5
   (R)-Acetoin + NAD+ → Diacetyl + H+ + NADH  (cytosol)
   Genes: SUW_RS15850
   MetaNetX MNXR15024

3. 2-Oxogluterate synthase (AKGS), EC 1.2.4.2, 1.8.1.4, 2.3.1.61
   CO2 + NADH + Succinyl-CoA → 2-Oxoglutarate + CoA + NAD+  (cytosol)
   Genes: SUW_RS08400 or SUW_RS08395
   MetaNetX MNXR595

4. alcohol dehydrogenase (glycerol) (ALCD19), EC 1.1.1.1
   D-Glyceraldehyde + H+ + NADH ⇌ Glycerol + NAD+  (cytosol)
   Genes: SUW_RS04690 or SUW_RS15965 or SUW_RS15510
   MetaNetX MNXR68334

5. Dihydroxyacetone phosphotransferase (DHAPT), EC 2.7.1.121
   glycerone + Phosphoenolpyruvate → Dihydroxyacetone phosphate + Pyruvate  (cytosol)
   Genes: SUW_RS04995 or SUW_RS04995 or SUW_RS04990 or SUW_RS04985
   MetaNetX MNXR1539

6. D-Lactate Dehydrogenase (LDH_D), EC 1.1.1.28
   D-lactate + NAD+ ⇌ H+ + NADH + Pyruvate  (cytosol)
   Genes: SUW_RS14225 or SUW_RS14410
   Rhea 16372; KEGG R00704; MetaNetX MNXR101037

7. pyruvate formate lyase (PFL), EC 2.3.1.54
   CoA + Pyruvate → Acetyl-CoA + Formate  (cytosol)
   Genes: SUW_RS16310 or SUW_RS16315
   MetaNetX MNXR4175

8. acetaldehyde dehydrogenase (acetylating) (ACALD), EC 1.2.1.10
   Acetaldehyde + CoA + NAD+ ⇌ Acetyl-CoA + H+ + NADH  (cytosol)
   Genes: SUW_RS15965
   MetaNetX MNXR353

9. Acetyl-CoA:carbon-dioxide ligase (ADP-forming) (ACCOACL), EC 6.4.1.2
   Acetyl-CoA + Carboxybiotin-carboxyl-carrier protein → Holocarboxylase (biotin covalent bound to Lys residue of apoC) + Malonyl-CoA  (cytosol)
   Genes: SUW_RS10050 and SUW_RS10055
   MetaNetX MNXR48676

10. phosphotransacetylase (PTAr), EC 2.3.1.8
   Acetyl-CoA + phosphate ⇌ Acetyl phosphate + CoA  (cytosol)
   Genes: SUW_RS04565
   MetaNetX MNXR4502

11. acetate kinase (ACKr), EC 2.7.2.1
   Acetate + ATP ⇌ Acetyl phosphate + ADP  (cytosol)
   Genes: SUW_RS10105
   MetaNetX MNXR390

12. acylphosphatase (2) (ACYP_2), EC 3.6.1.7
   Acetyl phosphate + H2O → Acetate + H+ + phosphate  (cytosol)
   Genes: SUW_RS08350
   MetaNetX MNXR461

13. pyruvate oxidase (POX), EC 1.2.2.2
   H2O + Pyruvate + Ubiquinone-8 → Acetate + CO2 + Ubiquinol-8  (cytosol)
   Genes: SUW_RS14305 or SUW_RS14305
   MetaNetX MNXR55841

14. pyruvate decarboxylase (PYRDC), EC 4.1.1.1
   H+ + Pyruvate → Acetaldehyde + CO2  (cytosol)
   Genes: SUW_RS16155
   MetaNetX MNXR4550

15. Hydroxyacylglutathione Hydrolase (GLYOX), EC 3.1.2.6
   H2O + (R)-S-lactoylglutathionate(1-) → Reduced glutathione + H+ + D-lactate  (cytosol)
   Genes: SUW_RS09345
   Rhea 25248; KEGG R01736; MetaNetX MNXR100353

16. D-Lactate dehydrogenase irreversible (D_LACD), EC 1.1.2.4, 1.1.2.5
   2 Ferricytochrome c + D-lactate → 2 Ferrocytochrome C + 2 H+ + Pyruvate  (cytosol)
   Genes: SUW_RS14225 or SUW_RS14410
   MetaNetX MNXR68632

17. D-lactate dehydrogenase (LDH_D2), EC 1.1.2.4
   D-lactate + Ubiquinone-8 → Pyruvate + Ubiquinol-8  (cytosol)
   Genes: SUW_RS14225 or SUW_RS14410
   MetaNetX MNXR69308

18. Lactaldehyde Dehydrogenase (LCADi), EC 1.2.1.22
   H2O + (S)-lactaldehyde + NAD+ → 2 H+ + L-lactate + NADH  (cytosol)
   Genes: SUW_RS16055
   Rhea 14280; KEGG R01446; MetaNetX MNXR101018

19. L-Lactate dehydrogenase, irreversible (L_LACD)
   2 Ferricytochrome c + L-lactate → 2 Ferrocytochrome C + 2 H+ + Pyruvate  (cytosol)
   Genes: SUW_RS16385 or SUW_RS14610

20. L-Lactate dehydrogenase (ubiquinone) (L_LACD2), EC 1.1.2.3
   L-lactate + Ubiquinone-8 → Pyruvate + Ubiquinol-8  (cytosol)
   Genes: SUW_RS16385 or SUW_RS14610
   MetaNetX MNXR55668

21. L-Lactate dehydrogenase (menaquinone) (L_LACD3), EC 1.1.2.3
   L-lactate + Menaquinone 8 → Menaquinol 8 + Pyruvate  (cytosol)
   Genes: SUW_RS16385 or SUW_RS14610
   MetaNetX MNXR69304

22. Malic Enzyme (NADP) (ME2), EC 1.1.1.40
   L-malate + NADP+ → CO2 + NADPH + Pyruvate  (cytosol)
   Genes: SUW_RS10060
   Rhea 18256; KEGG R00216; MetaNetX MNXR101443